One subsystem of AGORA 1.03 Actinomyces georgiae DSM 6843, a genome-scale metabolic model of Actinomyces georgiae DSM 6843: 3 reactions and 2 genes.

1. Glycoaldehyde:CO2 ligase
   CO2 + glycolaldehyde -> H+ + 3-hydroxypyruvate  (cytosol)
   Genes: g.207006.CDS.1048

2. lacaldehyde reductase (S-propane-1,2-diol forming), EC 1.1.1.77
   H+ + (S)-lactaldehyde + NADH <-> (S)-propane-1,2-diol + NAD+  (cytosol)

3. Phosphoglycolate Phosphatase, EC 3.1.3.18
   2-phosphonatoglycolate(3-) + H2O -> glycolate + phosphate  (cytosol)
   Genes: g.207006.CDS.1403

Genes: g.207006.CDS.1048, g.207006.CDS.1403

Subsystem: Glyoxylate and dicarboxylate metabolism